ecYeastGEM_LpH (SysBioChalmers/workshops): Glycerophospholipid metabolism (part 3 of 10)
Organism: Saccharomyces cerevisiae S288C
1019 reactions and 41 genes.

- phosphatidyl-L-serine (1-16:0, 2-16:1) [vacuolar membrane] + H+ [vacuolar membrane] + 0.0052083 prot_P53037 [cytoplasm] => CO2 [vacuolar membrane] + phosphatidylethanolamine (1-16:0, 2-16:1) [vacuolar membrane]. PS decarboxylase (1-16:0, 2-16:1), vacuolar membrane (No1), encoded by PSD2 [YGR170W].
- H+ [vacuolar membrane] + phosphatidyl-L-serine (1-16:1, 2-16:1) [vacuolar membrane] + 0.0052083 prot_P53037 [cytoplasm] => CO2 [vacuolar membrane] + phosphatidylethanolamine (1-16:1, 2-16:1) [vacuolar membrane]. PS decarboxylase (1-16:1, 2-16:1), vacuolar membrane (No1), encoded by PSD2 [YGR170W].
- H+ [vacuolar membrane] + phosphatidyl-L-serine (1-18:0, 2-16:1) [vacuolar membrane] + 0.0052083 prot_P53037 [cytoplasm] => CO2 [vacuolar membrane] + phosphatidylethanolamine (1-18:0, 2-16:1) [vacuolar membrane]. PS decarboxylase (1-18:0, 2-16:1), vacuolar membrane (No1), encoded by PSD2 [YGR170W].
- H+ [vacuolar membrane] + phosphatidyl-L-serine (1-18:1, 2-16:1) [vacuolar membrane] + 0.0052083 prot_P53037 [cytoplasm] => CO2 [vacuolar membrane] + phosphatidylethanolamine (1-18:1, 2-16:1) [vacuolar membrane]. PS decarboxylase (1-18:1, 2-16:1), vacuolar membrane (No1), encoded by PSD2 [YGR170W].
- H+ [vacuolar membrane] + phosphatidyl-L-serine (1-16:0, 2-18:1) [vacuolar membrane] + 0.0052083 prot_P53037 [cytoplasm] => CO2 [vacuolar membrane] + phosphatidylethanolamine (1-16:0, 2-18:1) [vacuolar membrane]. PS decarboxylase (1-16:0, 2-18:1), vacuolar membrane (No1), encoded by PSD2 [YGR170W].
- H+ [vacuolar membrane] + phosphatidyl-L-serine (1-16:1, 2-18:1) [vacuolar membrane] + 0.0052083 prot_P53037 [cytoplasm] => CO2 [vacuolar membrane] + phosphatidylethanolamine (1-16:1, 2-18:1) [vacuolar membrane]. PS decarboxylase (1-16:1, 2-18:1), vacuolar membrane (No1), encoded by PSD2 [YGR170W].
- H+ [vacuolar membrane] + phosphatidyl-L-serine (1-18:0, 2-18:1) [vacuolar membrane] + 0.0052083 prot_P53037 [cytoplasm] => CO2 [vacuolar membrane] + phosphatidylethanolamine (1-18:0, 2-18:1) [vacuolar membrane]. PS decarboxylase (1-18:0, 2-18:1), vacuolar membrane (No1), encoded by PSD2 [YGR170W].
- H+ [vacuolar membrane] + phosphatidyl-L-serine (1-18:1, 2-18:1) [vacuolar membrane] + 0.0052083 prot_P53037 [cytoplasm] => CO2 [vacuolar membrane] + phosphatidylethanolamine (1-18:1, 2-18:1) [vacuolar membrane]. PS decarboxylase (1-18:1, 2-18:1), vacuolar membrane (No1), encoded by PSD2 [YGR170W].
- phosphatidylcholine (1-16:0, 2-16:1) [cell envelope] + H2O [cell envelope] + 2.6168e-07 prot_P39105 [cytoplasm] => H+ [cell envelope] + 1-acylglycerophosphocholine (16:0) [cell envelope] + palmitoleate [cell envelope]. PC phospholipase B (1-16:0, 2-16:1), cell envelope (No1), encoded by PLB1 [YMR008C].
- H2O [cell envelope] + 1-acylglycerophosphocholine (16:0) [cell envelope] + 2.6168e-07 prot_P39105 [cytoplasm] => H+ [cell envelope] + sn-glycero-3-phosphocholine [cell envelope] + palmitate [cell envelope]. LPC phospholipase B (16:0), cell envelope (No1), encoded by PLB1 [YMR008C].
- H2O [cell envelope] + phosphatidylcholine (1-16:1, 2-16:1) [cell envelope] + 2.6168e-07 prot_P39105 [cytoplasm] => H+ [cell envelope] + palmitoleate [cell envelope] + 1-acylglycerophosphocholine (16:1) [cell envelope]. PC phospholipase B (1-16:1, 2-16:1), cell envelope (No1), encoded by PLB1 [YMR008C].
- H2O [cell envelope] + 1-acylglycerophosphocholine (16:1) [cell envelope] + 2.6168e-07 prot_P39105 [cytoplasm] => H+ [cell envelope] + sn-glycero-3-phosphocholine [cell envelope] + palmitoleate [cell envelope]. LPC phospholipase B (16:1), cell envelope (No1), encoded by PLB1 [YMR008C].
- H2O [cell envelope] + phosphatidylcholine (1-18:0, 2-16:1) [cell envelope] + 2.6168e-07 prot_P39105 [cytoplasm] => H+ [cell envelope] + palmitoleate [cell envelope] + 1-acylglycerophosphocholine (18:0) [cell envelope]. PC phospholipase B (1-18:0, 2-16:1), cell envelope (No1), encoded by PLB1 [YMR008C].
- H2O [cell envelope] + 1-acylglycerophosphocholine (18:0) [cell envelope] + 2.6168e-07 prot_P39105 [cytoplasm] => H+ [cell envelope] + sn-glycero-3-phosphocholine [cell envelope] + stearate [cell envelope]. LPC phospholipase B (18:0), cell envelope (No1), encoded by PLB1 [YMR008C].
- H2O [cell envelope] + phosphatidylcholine (1-18:1, 2-16:1) [cell envelope] + 2.6168e-07 prot_P39105 [cytoplasm] => H+ [cell envelope] + palmitoleate [cell envelope] + 1-acylglycerophosphocholine (18:1) [cell envelope]. PC phospholipase B (1-18:1, 2-16:1), cell envelope (No1), encoded by PLB1 [YMR008C].
- H2O [cell envelope] + 1-acylglycerophosphocholine (18:1) [cell envelope] + 2.6168e-07 prot_P39105 [cytoplasm] => H+ [cell envelope] + sn-glycero-3-phosphocholine [cell envelope] + oleate [cell envelope]. LPC phospholipase B (18:1), cell envelope (No1), encoded by PLB1 [YMR008C].
- H2O [cell envelope] + phosphatidylcholine (1-16:0, 2-18:1) [cell envelope] + 2.6168e-07 prot_P39105 [cytoplasm] => H+ [cell envelope] + 1-acylglycerophosphocholine (16:0) [cell envelope] + oleate [cell envelope]. PC phospholipase B (1-16:0, 2-18:1), cell envelope (No1), encoded by PLB1 [YMR008C].
- H2O [cell envelope] + phosphatidylcholine (1-16:1, 2-18:1) [cell envelope] + 2.6168e-07 prot_P39105 [cytoplasm] => H+ [cell envelope] + 1-acylglycerophosphocholine (16:1) [cell envelope] + oleate [cell envelope]. PC phospholipase B (1-16:1, 2-18:1), cell envelope (No1), encoded by PLB1 [YMR008C].
- H2O [cell envelope] + phosphatidylcholine (1-18:0, 2-18:1) [cell envelope] + 2.6168e-07 prot_P39105 [cytoplasm] => H+ [cell envelope] + 1-acylglycerophosphocholine (18:0) [cell envelope] + oleate [cell envelope]. PC phospholipase B (1-18:0, 2-18:1), cell envelope (No1), encoded by PLB1 [YMR008C].
- H2O [cell envelope] + phosphatidylcholine (1-18:1, 2-18:1) [cell envelope] + 2.6168e-07 prot_P39105 [cytoplasm] => H+ [cell envelope] + 1-acylglycerophosphocholine (18:1) [cell envelope] + oleate [cell envelope]. PC phospholipase B (1-18:1, 2-18:1), cell envelope (No1), encoded by PLB1 [YMR008C].
- H2O + phosphatidylethanolamine (1-16:0, 2-16:1) => pmet_r_3046 in the cell envelope. PE phospholipase B (1-16:0, 2-16:1), cell envelope (arm), encoded by PLB2 [YMR006C] or PLB1 [YMR008C].
- pmet_r_3046 [cell envelope] + 2.6168e-07 prot_Q03674 [cytoplasm] => H+ [cell envelope] + palmitoleate [cell envelope] + 1-acylglycerophosphoethanolamine (16:0) [cell envelope]. PE phospholipase B (1-16:0, 2-16:1), cell envelope (No1), encoded by PLB2 [YMR006C].
- H2O + 1-acylglycerophosphoethanolamine (16:0) => pmet_r_3054 in the cell envelope. LPE phospholipase B (16:0), cell envelope (arm), encoded by PLB2 [YMR006C] or PLB1 [YMR008C].
- 2.6168e-07 prot_Q03674 [cytoplasm] + pmet_r_3054 [cell envelope] => H+ [cell envelope] + palmitate [cell envelope] + sn-glycero-3-phosphoethanolamine [cell envelope]. LPE phospholipase B (16:0), cell envelope (No1), encoded by PLB2 [YMR006C].
- 2.6168e-07 prot_P39105 [cytoplasm] + pmet_r_3054 [cell envelope] => H+ [cell envelope] + palmitate [cell envelope] + sn-glycero-3-phosphoethanolamine [cell envelope]. LPE phospholipase B (16:0), cell envelope (No2), encoded by PLB1 [YMR008C].
- 2.6168e-07 prot_P39105 [cytoplasm] + pmet_r_3046 [cell envelope] => H+ [cell envelope] + palmitoleate [cell envelope] + 1-acylglycerophosphoethanolamine (16:0) [cell envelope]. PE phospholipase B (1-16:0, 2-16:1), cell envelope (No2), encoded by PLB1 [YMR008C].
- H2O + phosphatidylethanolamine (1-16:1, 2-16:1) => pmet_r_3047 in the cell envelope. PE phospholipase B (1-16:1, 2-16:1), cell envelope (arm), encoded by PLB2 [YMR006C] or PLB1 [YMR008C].
- 2.6168e-07 prot_Q03674 [cytoplasm] + pmet_r_3047 [cell envelope] => H+ [cell envelope] + palmitoleate [cell envelope] + 1-acylglycerophosphoethanolamine (16:1) [cell envelope]. PE phospholipase B (1-16:1, 2-16:1), cell envelope (No1), encoded by PLB2 [YMR006C].
- H2O + 1-acylglycerophosphoethanolamine (16:1) => pmet_r_3055 in the cell envelope. LPE phospholipase B (16:1), cell envelope (arm), encoded by PLB2 [YMR006C] or PLB1 [YMR008C].
- 2.6168e-07 prot_Q03674 [cytoplasm] + pmet_r_3055 [cell envelope] => H+ [cell envelope] + palmitoleate [cell envelope] + sn-glycero-3-phosphoethanolamine [cell envelope]. LPE phospholipase B (16:1), cell envelope (No1), encoded by PLB2 [YMR006C].
- 2.6168e-07 prot_P39105 [cytoplasm] + pmet_r_3055 [cell envelope] => H+ [cell envelope] + palmitoleate [cell envelope] + sn-glycero-3-phosphoethanolamine [cell envelope]. LPE phospholipase B (16:1), cell envelope (No2), encoded by PLB1 [YMR008C].
- 2.6168e-07 prot_P39105 [cytoplasm] + pmet_r_3047 [cell envelope] => H+ [cell envelope] + palmitoleate [cell envelope] + 1-acylglycerophosphoethanolamine (16:1) [cell envelope]. PE phospholipase B (1-16:1, 2-16:1), cell envelope (No2), encoded by PLB1 [YMR008C].
- H2O + phosphatidylethanolamine (1-18:0, 2-16:1) => pmet_r_3048 in the cell envelope. PE phospholipase B (1-18:0, 2-16:1), cell envelope (arm), encoded by PLB2 [YMR006C] or PLB1 [YMR008C].
- 2.6168e-07 prot_Q03674 [cytoplasm] + pmet_r_3048 [cell envelope] => H+ [cell envelope] + palmitoleate [cell envelope] + 1-acylglycerophosphoethanolamine (18:0) [cell envelope]. PE phospholipase B (1-18:0, 2-16:1), cell envelope (No1), encoded by PLB2 [YMR006C].
- H2O + 1-acylglycerophosphoethanolamine (18:0) => pmet_r_3056 in the cell envelope. LPE phospholipase B (18:0), cell envelope (arm), encoded by PLB2 [YMR006C] or PLB1 [YMR008C].
- 2.6168e-07 prot_Q03674 [cytoplasm] + pmet_r_3056 [cell envelope] => H+ [cell envelope] + stearate [cell envelope] + sn-glycero-3-phosphoethanolamine [cell envelope]. LPE phospholipase B (18:0), cell envelope (No1), encoded by PLB2 [YMR006C].
- 2.6168e-07 prot_P39105 [cytoplasm] + pmet_r_3056 [cell envelope] => H+ [cell envelope] + stearate [cell envelope] + sn-glycero-3-phosphoethanolamine [cell envelope]. LPE phospholipase B (18:0), cell envelope (No2), encoded by PLB1 [YMR008C].
- 2.6168e-07 prot_P39105 [cytoplasm] + pmet_r_3048 [cell envelope] => H+ [cell envelope] + palmitoleate [cell envelope] + 1-acylglycerophosphoethanolamine (18:0) [cell envelope]. PE phospholipase B (1-18:0, 2-16:1), cell envelope (No2), encoded by PLB1 [YMR008C].
- H2O + phosphatidylethanolamine (1-18:1, 2-16:1) => pmet_r_3049 in the cell envelope. PE phospholipase B (1-18:1, 2-16:1), cell envelope (arm), encoded by PLB2 [YMR006C] or PLB1 [YMR008C].
- 2.6168e-07 prot_Q03674 [cytoplasm] + pmet_r_3049 [cell envelope] => H+ [cell envelope] + palmitoleate [cell envelope] + 1-acylglycerophosphoethanolamine (18:1) [cell envelope]. PE phospholipase B (1-18:1, 2-16:1), cell envelope (No1), encoded by PLB2 [YMR006C].
- H2O + 1-acylglycerophosphoethanolamine (18:1) => pmet_r_3057 in the cell envelope. LPE phospholipase B (18:1), cell envelope (arm), encoded by PLB2 [YMR006C] or PLB1 [YMR008C].
- 2.6168e-07 prot_Q03674 [cytoplasm] + pmet_r_3057 [cell envelope] => H+ [cell envelope] + oleate [cell envelope] + sn-glycero-3-phosphoethanolamine [cell envelope]. LPE phospholipase B (18:1), cell envelope (No1), encoded by PLB2 [YMR006C].
- 2.6168e-07 prot_P39105 [cytoplasm] + pmet_r_3057 [cell envelope] => H+ [cell envelope] + oleate [cell envelope] + sn-glycero-3-phosphoethanolamine [cell envelope]. LPE phospholipase B (18:1), cell envelope (No2), encoded by PLB1 [YMR008C].
- 2.6168e-07 prot_P39105 [cytoplasm] + pmet_r_3049 [cell envelope] => H+ [cell envelope] + palmitoleate [cell envelope] + 1-acylglycerophosphoethanolamine (18:1) [cell envelope]. PE phospholipase B (1-18:1, 2-16:1), cell envelope (No2), encoded by PLB1 [YMR008C].
- H2O + phosphatidylethanolamine (1-16:0, 2-18:1) => pmet_r_3050 in the cell envelope. PE phospholipase B (1-16:0, 2-18:1), cell envelope (arm), encoded by PLB2 [YMR006C] or PLB1 [YMR008C].
- 2.6168e-07 prot_Q03674 [cytoplasm] + pmet_r_3050 [cell envelope] => H+ [cell envelope] + oleate [cell envelope] + 1-acylglycerophosphoethanolamine (16:0) [cell envelope]. PE phospholipase B (1-16:0, 2-18:1), cell envelope (No1), encoded by PLB2 [YMR006C].
- 2.6168e-07 prot_P39105 [cytoplasm] + pmet_r_3050 [cell envelope] => H+ [cell envelope] + oleate [cell envelope] + 1-acylglycerophosphoethanolamine (16:0) [cell envelope]. PE phospholipase B (1-16:0, 2-18:1), cell envelope (No2), encoded by PLB1 [YMR008C].
- H2O + phosphatidylethanolamine (1-16:1, 2-18:1) => pmet_r_3051 in the cell envelope. PE phospholipase B (1-16:1, 2-18:1), cell envelope (arm), encoded by PLB2 [YMR006C] or PLB1 [YMR008C].
- 2.6168e-07 prot_Q03674 [cytoplasm] + pmet_r_3051 [cell envelope] => H+ [cell envelope] + oleate [cell envelope] + 1-acylglycerophosphoethanolamine (16:1) [cell envelope]. PE phospholipase B (1-16:1, 2-18:1), cell envelope (No1), encoded by PLB2 [YMR006C].
- 2.6168e-07 prot_P39105 [cytoplasm] + pmet_r_3051 [cell envelope] => H+ [cell envelope] + oleate [cell envelope] + 1-acylglycerophosphoethanolamine (16:1) [cell envelope]. PE phospholipase B (1-16:1, 2-18:1), cell envelope (No2), encoded by PLB1 [YMR008C].
- H2O + phosphatidylethanolamine (1-18:0, 2-18:1) => pmet_r_3052 in the cell envelope. PE phospholipase B (1-18:0, 2-18:1), cell envelope (arm), encoded by PLB2 [YMR006C] or PLB1 [YMR008C].
- 2.6168e-07 prot_Q03674 [cytoplasm] + pmet_r_3052 [cell envelope] => H+ [cell envelope] + oleate [cell envelope] + 1-acylglycerophosphoethanolamine (18:0) [cell envelope]. PE phospholipase B (1-18:0, 2-18:1), cell envelope (No1), encoded by PLB2 [YMR006C].
- 2.6168e-07 prot_P39105 [cytoplasm] + pmet_r_3052 [cell envelope] => H+ [cell envelope] + oleate [cell envelope] + 1-acylglycerophosphoethanolamine (18:0) [cell envelope]. PE phospholipase B (1-18:0, 2-18:1), cell envelope (No2), encoded by PLB1 [YMR008C].
- H2O + phosphatidylethanolamine (1-18:1, 2-18:1) => pmet_r_3053 in the cell envelope. PE phospholipase B (1-18:1, 2-18:1), cell envelope (arm), encoded by PLB2 [YMR006C] or PLB1 [YMR008C].
- 2.6168e-07 prot_Q03674 [cytoplasm] + pmet_r_3053 [cell envelope] => H+ [cell envelope] + oleate [cell envelope] + 1-acylglycerophosphoethanolamine (18:1) [cell envelope]. PE phospholipase B (1-18:1, 2-18:1), cell envelope (No1), encoded by PLB2 [YMR006C].
- 2.6168e-07 prot_P39105 [cytoplasm] + pmet_r_3053 [cell envelope] => H+ [cell envelope] + oleate [cell envelope] + 1-acylglycerophosphoethanolamine (18:1) [cell envelope]. PE phospholipase B (1-18:1, 2-18:1), cell envelope (No2), encoded by PLB1 [YMR008C].
- H2O + phosphatidyl-L-serine (1-16:0, 2-16:1) => pmet_r_3058 in the cell envelope. PS phospholipase B (1-16:0, 2-16:1), cell envelope (arm), encoded by PLB2 [YMR006C] or PLB3 [YOL011W].
- 2.6168e-07 prot_Q03674 [cytoplasm] + pmet_r_3058 [cell envelope] => H+ [cell envelope] + palmitoleate [cell envelope] + 1-acylglycerophosphoserine (16:0) [cell envelope]. PS phospholipase B (1-16:0, 2-16:1), cell envelope (No1), encoded by PLB2 [YMR006C].
- H2O + 1-acylglycerophosphoserine (16:0) => pmet_r_3066 in the cell envelope. LPS phospholipase B (16:0), cell envelope (arm), encoded by PLB2 [YMR006C] or PLB3 [YOL011W].
- 2.6168e-07 prot_Q03674 [cytoplasm] + pmet_r_3066 [cell envelope] => H+ [cell envelope] + palmitate [cell envelope] + sn-glycero-3-phosphoserine [cell envelope]. LPS phospholipase B (16:0), cell envelope (No1), encoded by PLB2 [YMR006C].
- 2.6168e-07 prot_Q08108 [cytoplasm] + pmet_r_3066 [cell envelope] => H+ [cell envelope] + palmitate [cell envelope] + sn-glycero-3-phosphoserine [cell envelope]. LPS phospholipase B (16:0), cell envelope (No2), encoded by PLB3 [YOL011W].
- pmet_r_3058 [cell envelope] + 2.6168e-07 prot_Q08108 [cytoplasm] => H+ [cell envelope] + palmitoleate [cell envelope] + 1-acylglycerophosphoserine (16:0) [cell envelope]. PS phospholipase B (1-16:0, 2-16:1), cell envelope (No2), encoded by PLB3 [YOL011W].
- H2O + phosphatidyl-L-serine (1-16:1, 2-16:1) => pmet_r_3059 in the cell envelope. PS phospholipase B (1-16:1, 2-16:1), cell envelope (arm), encoded by PLB2 [YMR006C] or PLB3 [YOL011W].
- 2.6168e-07 prot_Q03674 [cytoplasm] + pmet_r_3059 [cell envelope] => H+ [cell envelope] + palmitoleate [cell envelope] + 1-acylglycerophosphoserine (16:1) [cell envelope]. PS phospholipase B (1-16:1, 2-16:1), cell envelope (No1), encoded by PLB2 [YMR006C].
- H2O + 1-acylglycerophosphoserine (16:1) => pmet_r_3067 in the cell envelope. LPS phospholipase B (16:1), cell envelope (arm), encoded by PLB2 [YMR006C] or PLB3 [YOL011W].
- 2.6168e-07 prot_Q03674 [cytoplasm] + pmet_r_3067 [cell envelope] => H+ [cell envelope] + palmitoleate [cell envelope] + sn-glycero-3-phosphoserine [cell envelope]. LPS phospholipase B (16:1), cell envelope (No1), encoded by PLB2 [YMR006C].
- 2.6168e-07 prot_Q08108 [cytoplasm] + pmet_r_3067 [cell envelope] => H+ [cell envelope] + palmitoleate [cell envelope] + sn-glycero-3-phosphoserine [cell envelope]. LPS phospholipase B (16:1), cell envelope (No2), encoded by PLB3 [YOL011W].
- 2.6168e-07 prot_Q08108 [cytoplasm] + pmet_r_3059 [cell envelope] => H+ [cell envelope] + palmitoleate [cell envelope] + 1-acylglycerophosphoserine (16:1) [cell envelope]. PS phospholipase B (1-16:1, 2-16:1), cell envelope (No2), encoded by PLB3 [YOL011W].
- H2O + phosphatidyl-L-serine (1-18:0, 2-16:1) => pmet_r_3060 in the cell envelope. PS phospholipase B (1-18:0, 2-16:1), cell envelope (arm), encoded by PLB2 [YMR006C] or PLB3 [YOL011W].
- 2.6168e-07 prot_Q03674 [cytoplasm] + pmet_r_3060 [cell envelope] => H+ [cell envelope] + palmitoleate [cell envelope] + 1-acylglycerophosphoserine (18:0) [cell envelope]. PS phospholipase B (1-18:0, 2-16:1), cell envelope (No1), encoded by PLB2 [YMR006C].
- H2O + 1-acylglycerophosphoserine (18:0) => pmet_r_3068 in the cell envelope. LPS phospholipase B (18:0), cell envelope (arm), encoded by PLB2 [YMR006C] or PLB3 [YOL011W].
- 2.6168e-07 prot_Q03674 [cytoplasm] + pmet_r_3068 [cell envelope] => H+ [cell envelope] + stearate [cell envelope] + sn-glycero-3-phosphoserine [cell envelope]. LPS phospholipase B (18:0), cell envelope (No1), encoded by PLB2 [YMR006C].
- 2.6168e-07 prot_Q08108 [cytoplasm] + pmet_r_3068 [cell envelope] => H+ [cell envelope] + stearate [cell envelope] + sn-glycero-3-phosphoserine [cell envelope]. LPS phospholipase B (18:0), cell envelope (No2), encoded by PLB3 [YOL011W].
- 2.6168e-07 prot_Q08108 [cytoplasm] + pmet_r_3060 [cell envelope] => H+ [cell envelope] + palmitoleate [cell envelope] + 1-acylglycerophosphoserine (18:0) [cell envelope]. PS phospholipase B (1-18:0, 2-16:1), cell envelope (No2), encoded by PLB3 [YOL011W].
- H2O + phosphatidyl-L-serine (1-18:1, 2-16:1) => pmet_r_3061 in the cell envelope. PS phospholipase B (1-18:1, 2-16:1), cell envelope (arm), encoded by PLB2 [YMR006C] or PLB3 [YOL011W].
- 2.6168e-07 prot_Q03674 [cytoplasm] + pmet_r_3061 [cell envelope] => H+ [cell envelope] + palmitoleate [cell envelope] + 1-acylglycerophosphoserine (18:1) [cell envelope]. PS phospholipase B (1-18:1, 2-16:1), cell envelope (No1), encoded by PLB2 [YMR006C].
- H2O + 1-acylglycerophosphoserine (18:1) => pmet_r_3069 in the cell envelope. LPS phospholipase B (18:1), cell envelope (arm), encoded by PLB2 [YMR006C] or PLB3 [YOL011W].
- 2.6168e-07 prot_Q03674 [cytoplasm] + pmet_r_3069 [cell envelope] => H+ [cell envelope] + oleate [cell envelope] + sn-glycero-3-phosphoserine [cell envelope]. LPS phospholipase B (18:1), cell envelope (No1), encoded by PLB2 [YMR006C].
- 2.6168e-07 prot_Q08108 [cytoplasm] + pmet_r_3069 [cell envelope] => H+ [cell envelope] + oleate [cell envelope] + sn-glycero-3-phosphoserine [cell envelope]. LPS phospholipase B (18:1), cell envelope (No2), encoded by PLB3 [YOL011W].
- 2.6168e-07 prot_Q08108 [cytoplasm] + pmet_r_3061 [cell envelope] => H+ [cell envelope] + palmitoleate [cell envelope] + 1-acylglycerophosphoserine (18:1) [cell envelope]. PS phospholipase B (1-18:1, 2-16:1), cell envelope (No2), encoded by PLB3 [YOL011W].
- H2O + phosphatidyl-L-serine (1-16:0, 2-18:1) => pmet_r_3062 in the cell envelope. PS phospholipase B (1-16:0, 2-18:1), cell envelope (arm), encoded by PLB2 [YMR006C] or PLB3 [YOL011W].
- 2.6168e-07 prot_Q03674 [cytoplasm] + pmet_r_3062 [cell envelope] => H+ [cell envelope] + oleate [cell envelope] + 1-acylglycerophosphoserine (16:0) [cell envelope]. PS phospholipase B (1-16:0, 2-18:1), cell envelope (No1), encoded by PLB2 [YMR006C].
- 2.6168e-07 prot_Q08108 [cytoplasm] + pmet_r_3062 [cell envelope] => H+ [cell envelope] + oleate [cell envelope] + 1-acylglycerophosphoserine (16:0) [cell envelope]. PS phospholipase B (1-16:0, 2-18:1), cell envelope (No2), encoded by PLB3 [YOL011W].
- H2O + phosphatidyl-L-serine (1-16:1, 2-18:1) => pmet_r_3063 in the cell envelope. PS phospholipase B (1-16:1, 2-18:1), cell envelope (arm), encoded by PLB2 [YMR006C] or PLB3 [YOL011W].
- 2.6168e-07 prot_Q03674 [cytoplasm] + pmet_r_3063 [cell envelope] => H+ [cell envelope] + oleate [cell envelope] + 1-acylglycerophosphoserine (16:1) [cell envelope]. PS phospholipase B (1-16:1, 2-18:1), cell envelope (No1), encoded by PLB2 [YMR006C].
- 2.6168e-07 prot_Q08108 [cytoplasm] + pmet_r_3063 [cell envelope] => H+ [cell envelope] + oleate [cell envelope] + 1-acylglycerophosphoserine (16:1) [cell envelope]. PS phospholipase B (1-16:1, 2-18:1), cell envelope (No2), encoded by PLB3 [YOL011W].
- H2O + phosphatidyl-L-serine (1-18:0, 2-18:1) => pmet_r_3064 in the cell envelope. PS phospholipase B (1-18:0, 2-18:1), cell envelope (arm), encoded by PLB2 [YMR006C] or PLB3 [YOL011W].
- 2.6168e-07 prot_Q03674 [cytoplasm] + pmet_r_3064 [cell envelope] => H+ [cell envelope] + oleate [cell envelope] + 1-acylglycerophosphoserine (18:0) [cell envelope]. PS phospholipase B (1-18:0, 2-18:1), cell envelope (No1), encoded by PLB2 [YMR006C].
- 2.6168e-07 prot_Q08108 [cytoplasm] + pmet_r_3064 [cell envelope] => H+ [cell envelope] + oleate [cell envelope] + 1-acylglycerophosphoserine (18:0) [cell envelope]. PS phospholipase B (1-18:0, 2-18:1), cell envelope (No2), encoded by PLB3 [YOL011W].
- H2O + phosphatidyl-L-serine (1-18:1, 2-18:1) => pmet_r_3065 in the cell envelope. PS phospholipase B (1-18:1, 2-18:1), cell envelope (arm), encoded by PLB2 [YMR006C] or PLB3 [YOL011W].
- 2.6168e-07 prot_Q03674 [cytoplasm] + pmet_r_3065 [cell envelope] => H+ [cell envelope] + oleate [cell envelope] + 1-acylglycerophosphoserine (18:1) [cell envelope]. PS phospholipase B (1-18:1, 2-18:1), cell envelope (No1), encoded by PLB2 [YMR006C].
- 2.6168e-07 prot_Q08108 [cytoplasm] + pmet_r_3065 [cell envelope] => H+ [cell envelope] + oleate [cell envelope] + 1-acylglycerophosphoserine (18:1) [cell envelope]. PS phospholipase B (1-18:1, 2-18:1), cell envelope (No2), encoded by PLB3 [YOL011W].
- 1-phosphatidyl-1D-myo-inositol (1-16:0, 2-16:1) [cell envelope] + H2O [cell envelope] + 2.6168e-07 prot_Q08108 [cytoplasm] => H+ [cell envelope] + palmitoleate [cell envelope] + 1-acylglycerophosphoinositol (16:0) [cell envelope]. PI phospholipase B (1-16:0, 2-16:1), cell envelope (No1), encoded by PLB3 [YOL011W].
- H2O [cell envelope] + 1-acylglycerophosphoinositol (16:0) [cell envelope] + 2.6168e-07 prot_Q08108 [cytoplasm] => H+ [cell envelope] + palmitate [cell envelope] + 1-(sn-glycero-3-phospho)-1D-myo-inositol [cell envelope]. LPI phospholipase B (16:0), cell envelope (No1), encoded by PLB3 [YOL011W].
- 1-phosphatidyl-1D-myo-inositol (1-16:1, 2-16:1) [cell envelope] + H2O [cell envelope] + 2.6168e-07 prot_Q08108 [cytoplasm] => H+ [cell envelope] + palmitoleate [cell envelope] + 1-acylglycerophosphoinositol (16:1) [cell envelope]. PI phospholipase B (1-16:1, 2-16:1), cell envelope (No1), encoded by PLB3 [YOL011W].
- H2O [cell envelope] + 1-acylglycerophosphoinositol (16:1) [cell envelope] + 2.6168e-07 prot_Q08108 [cytoplasm] => H+ [cell envelope] + palmitoleate [cell envelope] + 1-(sn-glycero-3-phospho)-1D-myo-inositol [cell envelope]. LPI phospholipase B (16:1), cell envelope (No1), encoded by PLB3 [YOL011W].
- 1-phosphatidyl-1D-myo-inositol (1-18:0, 2-16:1) [cell envelope] + H2O [cell envelope] + 2.6168e-07 prot_Q08108 [cytoplasm] => H+ [cell envelope] + palmitoleate [cell envelope] + 1-acylglycerophosphoinositol (18:0) [cell envelope]. PI phospholipase B (1-18:0, 2-16:1), cell envelope (No1), encoded by PLB3 [YOL011W].
- H2O [cell envelope] + 1-acylglycerophosphoinositol (18:0) [cell envelope] + 2.6168e-07 prot_Q08108 [cytoplasm] => H+ [cell envelope] + stearate [cell envelope] + 1-(sn-glycero-3-phospho)-1D-myo-inositol [cell envelope]. LPI phospholipase B (18:0), cell envelope (No1), encoded by PLB3 [YOL011W].
- 1-phosphatidyl-1D-myo-inositol (1-18:1, 2-16:1) [cell envelope] + H2O [cell envelope] + 2.6168e-07 prot_Q08108 [cytoplasm] => H+ [cell envelope] + palmitoleate [cell envelope] + 1-acylglycerophosphoinositol (18:1) [cell envelope]. PI phospholipase B (1-18:1, 2-16:1), cell envelope (No1), encoded by PLB3 [YOL011W].
- H2O [cell envelope] + 1-acylglycerophosphoinositol (18:1) [cell envelope] + 2.6168e-07 prot_Q08108 [cytoplasm] => H+ [cell envelope] + oleate [cell envelope] + 1-(sn-glycero-3-phospho)-1D-myo-inositol [cell envelope]. LPI phospholipase B (18:1), cell envelope (No1), encoded by PLB3 [YOL011W].
- 1-phosphatidyl-1D-myo-inositol (1-16:0, 2-18:1) [cell envelope] + H2O [cell envelope] + 2.6168e-07 prot_Q08108 [cytoplasm] => H+ [cell envelope] + oleate [cell envelope] + 1-acylglycerophosphoinositol (16:0) [cell envelope]. PI phospholipase B (1-16:0, 2-18:1), cell envelope (No1), encoded by PLB3 [YOL011W].
- 1-phosphatidyl-1D-myo-inositol (1-16:1, 2-18:1) [cell envelope] + H2O [cell envelope] + 2.6168e-07 prot_Q08108 [cytoplasm] => H+ [cell envelope] + oleate [cell envelope] + 1-acylglycerophosphoinositol (16:1) [cell envelope]. PI phospholipase B (1-16:1, 2-18:1), cell envelope (No1), encoded by PLB3 [YOL011W].
- 1-phosphatidyl-1D-myo-inositol (1-18:0, 2-18:1) [cell envelope] + H2O [cell envelope] + 2.6168e-07 prot_Q08108 [cytoplasm] => H+ [cell envelope] + oleate [cell envelope] + 1-acylglycerophosphoinositol (18:0) [cell envelope]. PI phospholipase B (1-18:0, 2-18:1), cell envelope (No1), encoded by PLB3 [YOL011W].
- 1-phosphatidyl-1D-myo-inositol (1-18:1, 2-18:1) [cell envelope] + H2O [cell envelope] + 2.6168e-07 prot_Q08108 [cytoplasm] => H+ [cell envelope] + oleate [cell envelope] + 1-acylglycerophosphoinositol (18:1) [cell envelope]. PI phospholipase B (1-18:1, 2-18:1), cell envelope (No1), encoded by PLB3 [YOL011W].
- phosphatidylcholine (1-16:0, 2-16:1) [cell envelope] + H2O [cell envelope] + 0.00029869 prot_P36126 [cytoplasm] => choline [cell envelope] + H+ [cell envelope] + phosphatidate (1-16:0, 2-16:1) [cell envelope]. PC phospholipase D (1-16:0, 2-16:1), cell envelope (No1), encoded by SPO14 [YKR031C].
- H2O [cell envelope] + phosphatidylcholine (1-16:1, 2-16:1) [cell envelope] + 0.00029869 prot_P36126 [cytoplasm] => choline [cell envelope] + H+ [cell envelope] + phosphatidate (1-16:1, 2-16:1) [cell envelope]. PC phospholipase D (1-16:1, 2-16:1), cell envelope (No1), encoded by SPO14 [YKR031C].
- H2O [cell envelope] + phosphatidylcholine (1-18:0, 2-16:1) [cell envelope] + 0.00029869 prot_P36126 [cytoplasm] => choline [cell envelope] + H+ [cell envelope] + phosphatidate (1-18:0, 2-16:1) [cell envelope]. PC phospholipase D (1-18:0, 2-16:1), cell envelope (No1), encoded by SPO14 [YKR031C].
- H2O [cell envelope] + phosphatidylcholine (1-18:1, 2-16:1) [cell envelope] + 0.00029869 prot_P36126 [cytoplasm] => choline [cell envelope] + H+ [cell envelope] + phosphatidate (1-18:1, 2-16:1) [cell envelope]. PC phospholipase D (1-18:1, 2-16:1), cell envelope (No1), encoded by SPO14 [YKR031C].
- H2O [cell envelope] + phosphatidylcholine (1-16:0, 2-18:1) [cell envelope] + 0.00029869 prot_P36126 [cytoplasm] => choline [cell envelope] + H+ [cell envelope] + phosphatidate (1-16:0, 2-18:1) [cell envelope]. PC phospholipase D (1-16:0, 2-18:1), cell envelope (No1), encoded by SPO14 [YKR031C].
- H2O [cell envelope] + phosphatidylcholine (1-16:1, 2-18:1) [cell envelope] + 0.00029869 prot_P36126 [cytoplasm] => choline [cell envelope] + H+ [cell envelope] + phosphatidate (1-16:1, 2-18:1) [cell envelope]. PC phospholipase D (1-16:1, 2-18:1), cell envelope (No1), encoded by SPO14 [YKR031C].
- H2O [cell envelope] + phosphatidylcholine (1-18:0, 2-18:1) [cell envelope] + 0.00029869 prot_P36126 [cytoplasm] => choline [cell envelope] + H+ [cell envelope] + phosphatidate (1-18:0, 2-18:1) [cell envelope]. PC phospholipase D (1-18:0, 2-18:1), cell envelope (No1), encoded by SPO14 [YKR031C].
- H2O [cell envelope] + phosphatidylcholine (1-18:1, 2-18:1) [cell envelope] + 0.00029869 prot_P36126 [cytoplasm] => choline [cell envelope] + H+ [cell envelope] + phosphatidate (1-18:1, 2-18:1) [cell envelope]. PC phospholipase D (1-18:1, 2-18:1), cell envelope (No1), encoded by SPO14 [YKR031C].
- H2O [vacuolar membrane] + 1,2-diacylglycerol 3-diphosphate (1-16:0, 2-16:1) [vacuolar membrane] + 2.8735e-06 prot_Q05521 [cytoplasm] => phosphatidate (1-16:0, 2-16:1) [vacuolar membrane] + phosphate [vacuolar membrane] + H+ [vacuolar membrane]. DGPP phosphatase (1-16:0, 2-16:1), vacuolar membrane (No1), encoded by DPP1 [YDR284C].
- phosphatidate (1-16:0, 2-16:1) [vacuolar membrane] + H2O [vacuolar membrane] + 2.8735e-06 prot_Q05521 [cytoplasm] => phosphate [vacuolar membrane] + diglyceride (1-16:0, 2-16:1) [vacuolar membrane]. PA phosphatase (1-16:0, 2-16:1), vacuolar membrane (No1), encoded by DPP1 [YDR284C].
- H2O [vacuolar membrane] + 1,2-diacylglycerol 3-diphosphate (1-16:1, 2-16:1) [vacuolar membrane] + 2.8735e-06 prot_Q05521 [cytoplasm] => phosphate [vacuolar membrane] + phosphatidate (1-16:1, 2-16:1) [vacuolar membrane] + H+ [vacuolar membrane]. DGPP phosphatase (1-16:1, 2-16:1), vacuolar membrane (No1), encoded by DPP1 [YDR284C].
- H2O [vacuolar membrane] + phosphatidate (1-16:1, 2-16:1) [vacuolar membrane] + 2.8735e-06 prot_Q05521 [cytoplasm] => phosphate [vacuolar membrane] + diglyceride (1-16:1, 2-16:1) [vacuolar membrane]. PA phosphatase (1-16:1, 2-16:1), vacuolar membrane (No1), encoded by DPP1 [YDR284C].
- H2O [vacuolar membrane] + 1,2-diacylglycerol 3-diphosphate (1-18:0, 2-16:1) [vacuolar membrane] + 2.8735e-06 prot_Q05521 [cytoplasm] => phosphate [vacuolar membrane] + phosphatidate (1-18:0, 2-16:1) [vacuolar membrane] + H+ [vacuolar membrane]. DGPP phosphatase (1-18:0, 2-16:1), vacuolar membrane (No1), encoded by DPP1 [YDR284C].
- H2O [vacuolar membrane] + phosphatidate (1-18:0, 2-16:1) [vacuolar membrane] + 2.8735e-06 prot_Q05521 [cytoplasm] => phosphate [vacuolar membrane] + diglyceride (1-18:0, 2-16:1) [vacuolar membrane]. PA phosphatase (1-18:0, 2-16:1), vacuolar membrane (No1), encoded by DPP1 [YDR284C].
- H2O [vacuolar membrane] + 1,2-diacylglycerol 3-diphosphate (1-18:1, 2-16:1) [vacuolar membrane] + 2.8735e-06 prot_Q05521 [cytoplasm] => phosphate [vacuolar membrane] + phosphatidate (1-18:1, 2-16:1) [vacuolar membrane] + H+ [vacuolar membrane]. DGPP phosphatase (1-18:1, 2-16:1), vacuolar membrane (No1), encoded by DPP1 [YDR284C].
- H2O [vacuolar membrane] + phosphatidate (1-18:1, 2-16:1) [vacuolar membrane] + 2.8735e-06 prot_Q05521 [cytoplasm] => phosphate [vacuolar membrane] + diglyceride (1-18:1, 2-16:1) [vacuolar membrane]. PA phosphatase (1-18:1, 2-16:1), vacuolar membrane (No1), encoded by DPP1 [YDR284C].
- H2O [vacuolar membrane] + 1,2-diacylglycerol 3-diphosphate (1-16:0, 2-18:1) [vacuolar membrane] + 2.8735e-06 prot_Q05521 [cytoplasm] => phosphate [vacuolar membrane] + phosphatidate (1-16:0, 2-18:1) [vacuolar membrane] + H+ [vacuolar membrane]. DGPP phosphatase (1-16:0, 2-18:1), vacuolar membrane (No1), encoded by DPP1 [YDR284C].
- H2O [vacuolar membrane] + phosphatidate (1-16:0, 2-18:1) [vacuolar membrane] + 2.8735e-06 prot_Q05521 [cytoplasm] => phosphate [vacuolar membrane] + diglyceride (1-16:0, 2-18:1) [vacuolar membrane]. PA phosphatase (1-16:0, 2-18:1), vacuolar membrane (No1), encoded by DPP1 [YDR284C].
- H2O [vacuolar membrane] + 1,2-diacylglycerol 3-diphosphate (1-16:1, 2-18:1) [vacuolar membrane] + 2.8735e-06 prot_Q05521 [cytoplasm] => phosphate [vacuolar membrane] + phosphatidate (1-16:1, 2-18:1) [vacuolar membrane] + H+ [vacuolar membrane]. DGPP phosphatase (1-16:1, 2-18:1), vacuolar membrane (No1), encoded by DPP1 [YDR284C].
- H2O [vacuolar membrane] + phosphatidate (1-16:1, 2-18:1) [vacuolar membrane] + 2.8735e-06 prot_Q05521 [cytoplasm] => phosphate [vacuolar membrane] + diglyceride (1-16:1, 2-18:1) [vacuolar membrane]. PA phosphatase (1-16:1, 2-18:1), vacuolar membrane (No1), encoded by DPP1 [YDR284C].
- H2O [vacuolar membrane] + 1,2-diacylglycerol 3-diphosphate (1-18:0, 2-18:1) [vacuolar membrane] + 2.8735e-06 prot_Q05521 [cytoplasm] => phosphate [vacuolar membrane] + phosphatidate (1-18:0, 2-18:1) [vacuolar membrane] + H+ [vacuolar membrane]. DGPP phosphatase (1-18:0, 2-18:1), vacuolar membrane (No1), encoded by DPP1 [YDR284C].
- H2O [vacuolar membrane] + phosphatidate (1-18:0, 2-18:1) [vacuolar membrane] + 2.8735e-06 prot_Q05521 [cytoplasm] => phosphate [vacuolar membrane] + diglyceride (1-18:0, 2-18:1) [vacuolar membrane]. PA phosphatase (1-18:0, 2-18:1), vacuolar membrane (No1), encoded by DPP1 [YDR284C].
- H2O [vacuolar membrane] + 1,2-diacylglycerol 3-diphosphate (1-18:1, 2-18:1) [vacuolar membrane] + 2.8735e-06 prot_Q05521 [cytoplasm] => phosphate [vacuolar membrane] + phosphatidate (1-18:1, 2-18:1) [vacuolar membrane] + H+ [vacuolar membrane]. DGPP phosphatase (1-18:1, 2-18:1), vacuolar membrane (No1), encoded by DPP1 [YDR284C].
- H2O [vacuolar membrane] + phosphatidate (1-18:1, 2-18:1) [vacuolar membrane] + 2.8735e-06 prot_Q05521 [cytoplasm] => phosphate [vacuolar membrane] + diglyceride (1-18:1, 2-18:1) [vacuolar membrane]. PA phosphatase (1-18:1, 2-18:1), vacuolar membrane (No1), encoded by DPP1 [YDR284C].
- H2O [vacuolar membrane] + 1-acyl-sn-glycerol 3-phosphate (16:0) [vacuolar membrane] + 2.8735e-06 prot_Q05521 [cytoplasm] => phosphate [vacuolar membrane] + 1-monoglyceride (16:0) [vacuolar membrane]. lysoPA phosphatase (16:0), vacuolar membrane (No1), encoded by DPP1 [YDR284C].
- H2O [vacuolar membrane] + 1-acyl-sn-glycerol 3-phosphate (16:1) [vacuolar membrane] + 2.8735e-06 prot_Q05521 [cytoplasm] => phosphate [vacuolar membrane] + 1-monoglyceride (16:1) [vacuolar membrane]. lysoPA phosphatase (16:1), vacuolar membrane (No1), encoded by DPP1 [YDR284C].
- H2O [vacuolar membrane] + 1-acyl-sn-glycerol 3-phosphate (18:0) [vacuolar membrane] + 2.8735e-06 prot_Q05521 [cytoplasm] => phosphate [vacuolar membrane] + 1-monoglyceride (18:0) [vacuolar membrane]. lysoPA phosphatase (18:0), vacuolar membrane (No1), encoded by DPP1 [YDR284C].
- H2O [vacuolar membrane] + 1-acyl-sn-glycerol 3-phosphate (18:1) [vacuolar membrane] + 2.8735e-06 prot_Q05521 [cytoplasm] => phosphate [vacuolar membrane] + 1-monoglyceride (18:1) [vacuolar membrane]. lysoPA phosphatase (18:1), vacuolar membrane (No1), encoded by DPP1 [YDR284C].
- triglyceride (1-16:0, 2-16:1, 3-16:0) + H2O => pmet_r_3264 in the lipid particle. TAG lipase (1-16:0, 2-16:1, 3-16:0), lipid particle (arm), encoded by LDH1 [YBR204C] or TGL4 [YKR089C] or TGL3 [YMR313C] or TGL5 [YOR081C] or ATG15 [YCR068W].
- pmet_r_3264 [lipid particle] + 2.2584e-05 prot_P38139 [cytoplasm] => H+ [lipid particle] + palmitate [lipid particle] + diglyceride (1-16:0, 2-16:1) [lipid particle]. TAG lipase (1-16:0, 2-16:1, 3-16:0), lipid particle (No1), encoded by LDH1 [YBR204C].
- 2.2584e-05 prot_P36165 [cytoplasm] + pmet_r_3264 [lipid particle] => H+ [lipid particle] + palmitate [lipid particle] + diglyceride (1-16:0, 2-16:1) [lipid particle]. TAG lipase (1-16:0, 2-16:1, 3-16:0), lipid particle (No2), encoded by TGL4 [YKR089C].
- pmet_r_3264 [lipid particle] + 2.2584e-05 prot_P40308 [cytoplasm] => H+ [lipid particle] + palmitate [lipid particle] + diglyceride (1-16:0, 2-16:1) [lipid particle]. TAG lipase (1-16:0, 2-16:1, 3-16:0), lipid particle (No3), encoded by TGL3 [YMR313C].
- 2.2584e-05 prot_Q12043 [cytoplasm] + pmet_r_3264 [lipid particle] => H+ [lipid particle] + palmitate [lipid particle] + diglyceride (1-16:0, 2-16:1) [lipid particle]. TAG lipase (1-16:0, 2-16:1, 3-16:0), lipid particle (No4), encoded by TGL5 [YOR081C].
- pmet_r_3264 [lipid particle] + 2.2584e-05 prot_P25641 [cytoplasm] => H+ [lipid particle] + palmitate [lipid particle] + diglyceride (1-16:0, 2-16:1) [lipid particle]. TAG lipase (1-16:0, 2-16:1, 3-16:0), lipid particle (No5), encoded by ATG15 [YCR068W].